One subsystem of 1297617.0 (lanl/friendlyNets), a genome-scale metabolic model of Intestinimonas butyriciproducens: 97 reactions and 112 genes.
The model file names no subsystems; reactions are grouped by the subsystem or pathway that their identifiers have in BiGG, VMH, KEGG or MetaCyc, so a group may be only a fragment of its pathway.

1. Transport of dicarboxylates, extracellular, EC 2.A.56.-.-
   H+ [extracellular space] + Fumarate [extracellular space] <=> Fumarate [cytosol] + H+ [cytosol]
   Genes: dctP [WP_165366522.1]

2. D-galactose transport via ABC system
   Galactose [extracellular space] + H2O [cytosol] + ATP [cytosol] => Galactose [cytosol] + ADP [cytosol] + Phosphate [cytosol] + H+ [cytosol]
   Genes: SRB521_RS04780 [WP_033118183.1] or SRB521_RS04770 [WP_242976597.1] or SRB521_RS04775 [WP_033118184.1] or SRB521_RS04785 [WP_075704273.1]

3. Transport of succinate, extracellular, EC 2.A.56.-.-
   Succinate [extracellular space] + H+ [extracellular space] <=> Succinate [cytosol] + H+ [cytosol]
   Genes: dctP [WP_165366522.1]

4. L-methionine R-oxide transport via ABC system
   L-methionine R-oxide [extracellular space] + H2O [cytosol] + ATP [cytosol] => L-methionine R-oxide [cytosol] + ADP [cytosol] + Phosphate [cytosol] + H+ [cytosol]
   Genes: WP_227151947.1 and SRB521_RS11740 [WP_075703430.1]

5. Lead (Pb+2) ABC transporter
   Pb [cytosol] + H2O [cytosol] + ATP [cytosol] => Pb [extracellular space] + ADP [cytosol] + Phosphate [cytosol] + H+ [cytosol]
   Genes: SRB521_RS09955 [WP_116721785.1] or SRB521_RS00510 [WP_033118781.1]

6. oligopeptide-transporting ATPase, EC 3.6.3.23, 3.A.1.5.-
   L-alanylglycine [extracellular space] + H2O [cytosol] + ATP [cytosol] => L-alanylglycine [cytosol] + ADP [cytosol] + Phosphate [cytosol] + H+ [cytosol]
   Genes: SRB521_RS04500 [WP_075704312.1] or SRB521_RS07980 [WP_116721653.1] or SRB521_RS09790 [WP_075703653.1] or SRB521_RS06640 [WP_116722005.1] or SRB521_RS15330 [WP_075704791.1]

7. Dipeptide transport via ABC system (ala-thr), EC 3.A.1.5.-
   ala-L-Thr-L [extracellular space] + H2O [cytosol] + ATP [cytosol] => ala-L-Thr-L [cytosol] + ADP [cytosol] + Phosphate [cytosol] + H+ [cytosol]
   Genes: SRB521_RS04500 [WP_075704312.1] or SRB521_RS07980 [WP_116721653.1] or SRB521_RS09790 [WP_075703653.1] or SRB521_RS06640 [WP_116722005.1] or SRB521_RS15330 [WP_075704791.1]

8. phosphate ABC transporter permease protein
   PPi [cytosol] + H+ [cytosol] => PPi [extracellular space] + H+ [extracellular space]
   Genes: SRB521_RS05910 [WP_033116997.1]

9. Dipeptide transport via ABC system (ala-glu), EC 3.A.1.5.-
   ala-L-glu-L [extracellular space] + H2O [cytosol] + ATP [cytosol] => ala-L-glu-L [cytosol] + ADP [cytosol] + Phosphate [cytosol] + H+ [cytosol]
   Genes: SRB521_RS04500 [WP_075704312.1] or SRB521_RS07980 [WP_116721653.1] or SRB521_RS09790 [WP_075703653.1] or SRB521_RS06640 [WP_116722005.1] or SRB521_RS15330 [WP_075704791.1]

10. Cadmium-translocating P-type ATPase, EC 3.6.3.3, 3.6.3.46, 3.A.3.-.-
   Cd2+ [cytosol] + H2O [cytosol] + ATP [cytosol] => Cd2+ [extracellular space] + ADP [cytosol] + Phosphate [cytosol] + H+ [cytosol]
   Genes: SRB521_RS09955 [WP_116721785.1] or SRB521_RS00510 [WP_033118781.1]

11. Cob(1)alamin transport via ABC system (periplasm), EC 3.6.3.33
   Cbl [extracellular space] + H2O [cytosol] + ATP [cytosol] => Cbl [cytosol] + ADP [cytosol] + Phosphate [cytosol] + H+ [cytosol]
   Genes: SRB521_RS09685 [WP_242943910.1] or SRB521_RS09695 [WP_075703677.1] or SRB521_RS09690 [WP_033117064.1]

12. ATP phosphohydrolase (glycerol-3-phosphate-importing), EC 3.6.3.20, 7.6.2.j
   Glycerol-3-phosphate [extracellular space] + H2O [cytosol] + ATP [cytosol] => ADP [cytosol] + Phosphate [cytosol] + H+ [cytosol] + Glycerol-3-phosphate [cytosol]
   Genes: SRB521_RS02000 [WP_116721468.1]

13. nonpolar-amino-acid-transporting ATPase, EC 3.6.3.22
   L-Leucine [extracellular space] + H2O [cytosol] + ATP [cytosol] => L-Leucine [cytosol] + ADP [cytosol] + Phosphate [cytosol] + H+ [cytosol]
   Genes: SRB521_RS00950 [WP_075705014.1] or SRB521_RS14995 [WP_058118595.1] or SRB521_RS00955 [WP_033119246.1] or SRB521_RS14990 [WP_058118594.1] or SRB521_RS00935 [WP_033119248.1] or SRB521_RS15010 [WP_033118510.1] or SRB521_RS15000 [WP_058118596.1] or SRB521_RS00945 [WP_116721635.1] or SRB521_RS00940 [WP_116721546.1] or SRB521_RS15005 [WP_058118597.1]

14. Branched chain amino acid:H+ symporter (Leucine)
   H+ [extracellular space] + L-Leucine [extracellular space] <=> H+ [cytosol] + L-Leucine [cytosol]
   Genes: SRB521_RS15020 [WP_075704763.1]

15. chromate transport out via proton antiport, EC 2.A.51.-.-
   chromate [cytosol] + H+ [extracellular space] <=> chromate [extracellular space] + H+ [cytosol]
   Genes: SRB521_RS12400 [WP_052082917.1] or SRB521_RS12405 [WP_052082918.1]

16. oligopeptide-transporting ATPase, EC 3.6.3.23, 3.A.1.5.-
   Cys-Gly [extracellular space] + H2O [cytosol] + ATP [cytosol] => Cys-Gly [cytosol] + ADP [cytosol] + Phosphate [cytosol] + H+ [cytosol]
   Genes: SRB521_RS07990 [WP_075703900.1] or WP_243276398.1 or SRB521_RS06630 [WP_033116491.1] or SRB521_RS09795 [WP_075703652.1] or SRB521_RS04500 [WP_075704312.1] or SRB521_RS07980 [WP_116721653.1] or WP_158453403.1 or SRB521_RS06635 [WP_033116492.1] or SRB521_RS09790 [WP_075703653.1] or SRB521_RS06640 [WP_116722005.1] or SRB521_RS15330 [WP_075704791.1] or SRB521_RS09800 [WP_058117530.1]

17. transport of (r)-3-hydroxybutanoate [extraorganism-cytosol](passive)
   (R)-3-Hydroxybutanoate [extracellular space] <=> (R)-3-Hydroxybutanoate [cytosol]
   Genes: SRB521_RS01750 [WP_075705193.1] or SRB521_RS11295 [WP_058117246.1] or SRB521_RS04085 [WP_116722244.1] or SRB521_RS04730 [WP_207735896.1] or SRB521_RS09225 [WP_075703753.1]

18. Ammonia transport via diffusion
   NH3 [extracellular space] <=> NH3 [cytosol]
   Genes: SRB521_RS03420 [WP_058117078.1]

19. nickel transport via ABC system, EC 3.6.3.24, 7.2.2.i
   Ni2+ [extracellular space] + H2O [cytosol] + ATP [cytosol] => Ni2+ [cytosol] + ADP [cytosol] + Phosphate [cytosol] + H+ [cytosol]
   Genes: SRB521_RS04050 [WP_242848521.1] or SRB521_RS07985 [WP_033116641.1] or SRB521_RS04045 [WP_033118717.1]

20. potassium irreversible transport via proton symporter, EC 2.A.37.-.-
   K+ [extracellular space] + H+ [extracellular space] <=> K+ [cytosol] + H+ [cytosol]
   Genes: SRB521_RS10215 [WP_116722437.1] or trkA [WP_033117860.1]

21. oligopeptide-transporting ATPase, EC 3.6.3.23, 3.A.1.5.-
   Gly-Met [extracellular space] + H2O [cytosol] + ATP [cytosol] => Gly-Met [cytosol] + ADP [cytosol] + Phosphate [cytosol] + H+ [cytosol]
   Genes: SRB521_RS04500 [WP_075704312.1] or SRB521_RS07980 [WP_116721653.1] or SRB521_RS09790 [WP_075703653.1] or SRB521_RS06640 [WP_116722005.1] or SRB521_RS15330 [WP_075704791.1]

22. phosphate-transporting ATPase, EC 3.6.3.27, 3.A.1.7.-, 7.3.2.1
   Phosphate [extracellular space] + H2O [cytosol] + ATP [cytosol] => ADP [cytosol] + 2 Phosphate [cytosol] + H+ [cytosol]
   Genes: pstB [WP_116722165.1] or SRB521_RS01340 [WP_033117027.1] or pstA [WP_075704481.1] or WP_075704482.1 or SRB521_RS12980 [WP_075704483.1]

23. nonpolar-amino-acid-transporting ATPase, EC 3.6.3.22
   L-Methionine [extracellular space] + H2O [cytosol] + ATP [cytosol] => L-Methionine [cytosol] + ADP [cytosol] + Phosphate [cytosol] + H+ [cytosol]
   Genes: (WP_227151947.1 and SRB521_RS11740 [WP_075703430.1]) or SRB521_RS11730 [WP_075703432.1]

24. Transport of citrate, extracellular, EC 2.A.1.6.-
   Citrate [extracellular space] + H+ [extracellular space] <=> Citrate [cytosol] + H+ [cytosol]
   Genes: SRB521_RS13085 [WP_116722173.1]

25. oligopeptide-transporting ATPase, EC 3.6.3.23, 3.A.1.5.-
   ala-L-asp-L [extracellular space] + H2O [cytosol] + ATP [cytosol] => ala-L-asp-L [cytosol] + ADP [cytosol] + Phosphate [cytosol] + H+ [cytosol]
   Genes: SRB521_RS04500 [WP_075704312.1] or SRB521_RS07980 [WP_116721653.1] or SRB521_RS09790 [WP_075703653.1] or SRB521_RS06640 [WP_116722005.1] or SRB521_RS15330 [WP_075704791.1]

26. Branched chain amino acid:H+ symporter (Isoleucine)
   L-Isoleucine [extracellular space] + H+ [extracellular space] <=> H+ [cytosol] + L-Isoleucine [cytosol]
   Genes: SRB521_RS15020 [WP_075704763.1]

27. ATP phosphohydrolase (taurine-importing), EC 3.6.3.36, 3.A.1.17.-
   Taurine [extracellular space] + H2O [cytosol] + ATP [cytosol] => Taurine [cytosol] + ADP [cytosol] + Phosphate [cytosol] + H+ [cytosol]
   Genes: SRB521_RS03015 [WP_075705249.1]

28. Gly-Phe ABC transporters, EC 3.A.1.5.-
   Gly-Phe [extracellular space] + H2O [cytosol] + ATP [cytosol] => ADP [cytosol] + Phosphate [cytosol] + H+ [cytosol] + Gly-Phe [cytosol]
   Genes: SRB521_RS04500 [WP_075704312.1] or SRB521_RS07980 [WP_116721653.1] or SRB521_RS09790 [WP_075703653.1] or SRB521_RS06640 [WP_116722005.1] or SRB521_RS15330 [WP_075704791.1]

29. spermidine transport via ABC system, EC 3.6.3.31
   Spermidine [extracellular space] + H2O [cytosol] + ATP [cytosol] => Spermidine [cytosol] + ADP [cytosol] + Phosphate [cytosol] + H+ [cytosol]
   Genes: SRB521_RS08775 [WP_116721702.1] or SRB521_RS11110 [WP_033116275.1] or SRB521_RS11115 [WP_058117270.1] or SRB521_RS08765 [WP_033117231.1] or SRB521_RS11100 [WP_033116274.1] or SRB521_RS08780 [WP_075705425.1] or SRB521_RS11115 [WP_058117270.1] or SRB521_RS11105 [WP_227151378.1] or SRB521_RS08770 [WP_116721701.1]

30. D-methionine transport via ABC system, EC 7.4.2.j
   D-Methionine [extracellular space] + H2O [cytosol] + ATP [cytosol] => D-Methionine [cytosol] + ADP [cytosol] + Phosphate [cytosol] + H+ [cytosol]
   Genes: WP_227151947.1 and SRB521_RS11740 [WP_075703430.1]

31. Gly-Cys ABC transporters, EC 3.A.1.5.-
   Gly-Cys [extracellular space] + H2O [cytosol] + ATP [cytosol] => ADP [cytosol] + Phosphate [cytosol] + H+ [cytosol] + Gly-Cys [cytosol]
   Genes: SRB521_RS04500 [WP_075704312.1] or SRB521_RS07980 [WP_116721653.1] or SRB521_RS09790 [WP_075703653.1] or SRB521_RS06640 [WP_116722005.1] or SRB521_RS15330 [WP_075704791.1] or SRB521_RS00815 [WP_081959924.1] or SRB521_RS04055 [WP_116722239.1] or SRB521_RS01630 [WP_075705162.1] or WP_075704790.1 or SRB521_RS04060 [WP_116722240.1] or SRB521_RS06620 [WP_033116489.1] or SRB521_RS09780 [WP_116721773.1] or SRB521_RS00820 [WP_033118421.1] or SRB521_RS15310 [WP_033118256.1] or SRB521_RS01625 [WP_075705161.1]

32. ATP phosphohydrolase (polar-amino-acid-importing), EC 3.6.3.21
   L-Lysine [extracellular space] + H2O [cytosol] + ATP [cytosol] => ADP [cytosol] + Phosphate [cytosol] + L-Lysine [cytosol] + H+ [cytosol]
   Genes: SRB521_RS01050 [WP_116721537.1]

33. putrescine transport via ABC system, EC 3.6.3.31
   Putrescine [extracellular space] + H2O [cytosol] + ATP [cytosol] => Putrescine [cytosol] + ADP [cytosol] + Phosphate [cytosol] + H+ [cytosol]
   Genes: SRB521_RS08775 [WP_116721702.1] or SRB521_RS11110 [WP_033116275.1] or SRB521_RS11115 [WP_058117270.1] or SRB521_RS08765 [WP_033117231.1] or SRB521_RS11100 [WP_033116274.1] or SRB521_RS08780 [WP_075705425.1] or SRB521_RS11115 [WP_058117270.1] or SRB521_RS11105 [WP_227151378.1] or SRB521_RS08770 [WP_116721701.1]

34. oligopeptide-transporting ATPase, EC 3.6.3.23, 3.A.1.5.-
   Gly-Gln [extracellular space] + H2O [cytosol] + ATP [cytosol] => ADP [cytosol] + Phosphate [cytosol] + H+ [cytosol] + Gly-Gln [cytosol]
   Genes: SRB521_RS04500 [WP_075704312.1] or SRB521_RS07980 [WP_116721653.1] or SRB521_RS09790 [WP_075703653.1] or SRB521_RS06640 [WP_116722005.1] or SRB521_RS15330 [WP_075704791.1]

35. riboflavin transport in via proton symport
   Riboflavin [extracellular space] + H+ [extracellular space] <=> H+ [cytosol] + Riboflavin [cytosol]
   Genes: SRB521_RS06250 [WP_242976547.1]

36. ATP phosphohydrolase (vitamin B12-importing), EC 3.6.3.33
   Vitamin B12r [extracellular space] + H2O [cytosol] + ATP [cytosol] => ADP [cytosol] + Phosphate [cytosol] + H+ [cytosol] + Vitamin B12r [cytosol]
   Genes: SRB521_RS09695 [WP_075703677.1]

37. iron (II) transport via diffusion (extracellular to periplasm)
   Fe2+ [cytosol] <=> Fe2+ [extracellular space]
   Genes: WP_116722401.1 or feoB [WP_116722078.1] or feoB [WP_116722509.1]

38. Maltose-ABC transport, EC 3.6.3.18, 3.6.3.19, 3.A.1.1.-
   Maltose [extracellular space] + H2O [cytosol] + ATP [cytosol] => ADP [cytosol] + Phosphate [cytosol] + H+ [cytosol] + Maltose [cytosol]
   Genes: SRB521_RS14885 [WP_033119201.1] or SRB521_RS15260 [WP_242976574.1] or WP_075704789.1 or SRB521_RS04150 [WP_116722252.1] or SRB521_RS10390 [WP_242943907.1] or SRB521_RS04205 [WP_116722257.1] or SRB521_RS14890 [WP_075704750.1]

39. acetoacetate transport via proton symport
   Acetoacetate [extracellular space] + H+ [extracellular space] <=> H+ [cytosol] + Acetoacetate [cytosol]
   Genes: SRB521_RS13980 [WP_075704627.1] or SRB521_RS15050 [WP_116722289.1] or SRB521_RS14460 [WP_116722347.1] or SRB521_RS07790 [WP_075703927.1]

40. Butyrate transport via proton symport, reversible
   Butyrate [extracellular space] + H+ [extracellular space] <=> H+ [cytosol] + Butyrate [cytosol]
   Genes: SRB521_RS13980 [WP_075704627.1] or SRB521_RS15050 [WP_116722289.1] or SRB521_RS14460 [WP_116722347.1] or SRB521_RS07790 [WP_075703927.1]

41. Inorganic phosphate transporter, EC 2.A.20.-.-
   Phosphate [cytosol] + H+ [cytosol] => Phosphate [extracellular space] + H+ [extracellular space]
   Genes: SRB521_RS05910 [WP_033116997.1]

42. formate transport in via proton symport
   Formate [extracellular space] + H+ [extracellular space] <=> Formate [cytosol] + H+ [cytosol]
   Genes: SRB521_RS08435 [WP_075703855.1]

43. Gly-Try ABC transporters, EC 3.A.1.5.-
   Gly-Tyr [extracellular space] + H2O [cytosol] + ATP [cytosol] => ADP [cytosol] + Phosphate [cytosol] + H+ [cytosol] + Gly-Tyr [cytosol]
   Genes: SRB521_RS04500 [WP_075704312.1] or SRB521_RS07980 [WP_116721653.1] or SRB521_RS09790 [WP_075703653.1] or SRB521_RS06640 [WP_116722005.1] or SRB521_RS15330 [WP_075704791.1]

44. ATP phosphohydrolase (ferric-ion-transporting), EC 3.6.3.30, 7.2.2.e
   fe3 [extracellular space] + H2O [cytosol] + ATP [cytosol] => fe3 [cytosol] + ADP [cytosol] + Phosphate [cytosol] + H+ [cytosol]
   Genes: SRB521_RS02915 [WP_083631033.1]

45. Proton sodium antiport
   Na+ [extracellular space] + H+ [cytosol] <=> Na+ [cytosol] + H+ [extracellular space]
   Genes: ((SRB521_RS05420 [WP_116722402.1] or nhaC [WP_075704688.1]) and (SRB521_RS01120 [WP_033118459.1] or SRB521_RS10365 [WP_075703589.1] or SRB521_RS10370 [WP_058117413.1])) or SRB521_RS01120 [WP_033118459.1] or SRB521_RS10365 [WP_075703589.1] or SRB521_RS10370 [WP_058117413.1] or SRB521_RS11245 [WP_058117254.1]

46. L-methionine S-oxide transport via ABC system
   L-Methionine S-oxide [extracellular space] + H2O [cytosol] + ATP [cytosol] => L-Methionine S-oxide [cytosol] + ADP [cytosol] + Phosphate [cytosol] + H+ [cytosol]
   Genes: WP_227151947.1 and SRB521_RS11740 [WP_075703430.1]

47. Mercury (Hg+2) ABC transporter (periplasm)
   Hg2+ [cytosol] + H2O [cytosol] + ATP [cytosol] => Hg2+ [extracellular space] + ADP [cytosol] + Phosphate [cytosol] + H+ [cytosol]
   Genes: SRB521_RS09955 [WP_116721785.1] or SRB521_RS00510 [WP_033118781.1]

48. oligopeptide-transporting ATPase, EC 3.6.3.23, 3.A.1.5.-
   Ala-Leu [extracellular space] + H2O [cytosol] + ATP [cytosol] => ADP [cytosol] + Phosphate [cytosol] + H+ [cytosol] + Ala-Leu [cytosol]
   Genes: SRB521_RS04500 [WP_075704312.1] or SRB521_RS07980 [WP_116721653.1] or SRB521_RS09790 [WP_075703653.1] or SRB521_RS06640 [WP_116722005.1] or SRB521_RS15330 [WP_075704791.1]

49. nitrate-transporting ATPase, EC 3.6.3.26, 7.3.2.e
   Nitrate [extracellular space] + H2O [cytosol] + ATP [cytosol] => Nitrate [cytosol] + ADP [cytosol] + Phosphate [cytosol] + H+ [cytosol]
   Genes: SRB521_RS03015 [WP_075705249.1]

50. Nitrate reductase (Ubiquinol-8), EC 1.7.99.4
   H+ [extracellular space] + Nitrate [cytosol] + Ubiquinol-8 [cytosol] => H2O [cytosol] + Nitrite [cytosol] + Ubiquinone-8 [cytosol]

51. ethanolamine transport in/out via proton symport, EC 2.A.3.5.-
   Aminoethanol [extracellular space] + H+ [extracellular space] <=> H+ [cytosol] + Aminoethanol [cytosol]
   Genes: eutH [WP_116722160.1] or SRB521_RS04435 [WP_033119379.1]

52. oligopeptide-transporting ATPase, EC 3.6.3.23
   gly-asp-L [extracellular space] + H2O [cytosol] + ATP [cytosol] => ADP [cytosol] + Phosphate [cytosol] + H+ [cytosol] + gly-asp-L [cytosol]
   Genes: SRB521_RS04500 [WP_075704312.1] or SRB521_RS07980 [WP_116721653.1] or SRB521_RS09790 [WP_075703653.1] or SRB521_RS06640 [WP_116722005.1] or SRB521_RS15330 [WP_075704791.1]

53. phosphate transport in/out via three Na+ symporter, EC 2.A.58.-.-
   Phosphate [extracellular space] + 3 Na+ [extracellular space] <=> Phosphate [cytosol] + 3 Na+ [cytosol]
   Genes: SRB521_RS10590 [WP_033117788.1] or SRB521_RS04485 [WP_033118012.1]

54. Dipeptide transport via ABC system (gly-pro-L), EC 3.A.1.5.-
   gly-pro-L [extracellular space] + H2O [cytosol] + ATP [cytosol] => ADP [cytosol] + Phosphate [cytosol] + H+ [cytosol] + gly-pro-L [cytosol]
   Genes: SRB521_RS04500 [WP_075704312.1] or SRB521_RS07980 [WP_116721653.1] or SRB521_RS09790 [WP_075703653.1] or SRB521_RS06640 [WP_116722005.1] or SRB521_RS15330 [WP_075704791.1]

55. Gly-Leu ABC transporters, EC 3.A.1.5.-
   Gly-Leu [extracellular space] + H2O [cytosol] + ATP [cytosol] => ADP [cytosol] + Phosphate [cytosol] + H+ [cytosol] + Gly-Leu [cytosol]
   Genes: SRB521_RS04500 [WP_075704312.1] or SRB521_RS07980 [WP_116721653.1] or SRB521_RS09790 [WP_075703653.1] or SRB521_RS06640 [WP_116722005.1] or SRB521_RS15330 [WP_075704791.1]

56. nonpolar-amino-acid-transporting ATPase, EC 3.6.3.22
   H2O [cytosol] + ATP [cytosol] + L-Isoleucine [extracellular space] => ADP [cytosol] + Phosphate [cytosol] + H+ [cytosol] + L-Isoleucine [cytosol]
   Genes: SRB521_RS00955 [WP_033119246.1] or SRB521_RS14990 [WP_058118594.1] or SRB521_RS00935 [WP_033119248.1] or SRB521_RS15010 [WP_033118510.1] or SRB521_RS15000 [WP_058118596.1] or SRB521_RS00945 [WP_116721635.1] or SRB521_RS00940 [WP_116721546.1] or SRB521_RS15005 [WP_058118597.1] or SRB521_RS00950 [WP_075705014.1] or SRB521_RS14995 [WP_058118595.1]

57. Biotin ABC transporter
   BIOT [extracellular space] + H2O [cytosol] + ATP [cytosol] => ADP [cytosol] + Phosphate [cytosol] + H+ [cytosol] + BIOT [cytosol]
   Genes: SRB521_RS11035 [WP_242943904.1] or SRB521_RS01520 [WP_075705147.1]

58. Vitamin ABC transport
   Vitamin B12 [extracellular space] + H2O [cytosol] + ATP [cytosol] => Vitamin B12 [cytosol] + ADP [cytosol] + Phosphate [cytosol] + H+ [cytosol]
   Genes: SRB521_RS09695 [WP_075703677.1] or SRB521_RS09685 [WP_242943910.1] or SRB521_RS09690 [WP_033117064.1]

59. Dipeptide transport via ABC system (gly-glu)
   gly-glu-L [extracellular space] + H2O [cytosol] + ATP [cytosol] => ADP [cytosol] + Phosphate [cytosol] + H+ [cytosol] + gly-glu-L [cytosol]
   Genes: SRB521_RS04500 [WP_075704312.1] or SRB521_RS07980 [WP_116721653.1] or SRB521_RS09790 [WP_075703653.1] or SRB521_RS06640 [WP_116722005.1] or SRB521_RS15330 [WP_075704791.1]

60. L-valine transport in via proton symport
   L-Valine [extracellular space] + H+ [extracellular space] <=> H+ [cytosol] + L-Valine [cytosol]
   Genes: SRB521_RS15020 [WP_075704763.1]

61. oligopeptide-transporting ATPase, EC 3.6.3.23, 3.A.1.5.-
   Ala-Gln [extracellular space] + H2O [cytosol] + ATP [cytosol] => ADP [cytosol] + Phosphate [cytosol] + H+ [cytosol] + Ala-Gln [cytosol]
   Genes: SRB521_RS04500 [WP_075704312.1] or SRB521_RS07980 [WP_116721653.1] or SRB521_RS09790 [WP_075703653.1] or SRB521_RS06640 [WP_116722005.1] or SRB521_RS15330 [WP_075704791.1]

62. Uracil permease, EC 2.A.40.-.-
   Uracil [extracellular space] + H+ [extracellular space] <=> H+ [cytosol] + Uracil [cytosol]
   Genes: uraA [WP_033118761.1] or uraA [WP_033118761.1]

63. Dipeptide transport via ABC system (met-ala), EC 3.A.1.5.-
   met-L-ala-L [extracellular space] + H2O [cytosol] + ATP [cytosol] => ADP [cytosol] + Phosphate [cytosol] + H+ [cytosol] + met-L-ala-L [cytosol]
   Genes: SRB521_RS04500 [WP_075704312.1] or SRB521_RS07980 [WP_116721653.1] or SRB521_RS09790 [WP_075703653.1] or SRB521_RS06640 [WP_116722005.1] or SRB521_RS15330 [WP_075704791.1]

64. nonpolar-amino-acid-transporting ATPase, EC 3.6.3.22
   H2O [cytosol] + ATP [cytosol] + L-Valine [extracellular space] => ADP [cytosol] + Phosphate [cytosol] + H+ [cytosol] + L-Valine [cytosol]
   Genes: SRB521_RS00955 [WP_033119246.1] or SRB521_RS14990 [WP_058118594.1] or SRB521_RS00935 [WP_033119248.1] or SRB521_RS15010 [WP_033118510.1] or SRB521_RS15000 [WP_058118596.1] or SRB521_RS00945 [WP_116721635.1] or SRB521_RS00940 [WP_116721546.1] or SRB521_RS15005 [WP_058118597.1] or SRB521_RS00950 [WP_075705014.1] or SRB521_RS14995 [WP_058118595.1]

65. Dipeptide transport via ABC system (gly-asn), EC 3.A.1.5.-
   gly-asn-L [extracellular space] + H2O [cytosol] + ATP [cytosol] => gly-asn-L [cytosol] + ADP [cytosol] + Phosphate [cytosol] + H+ [cytosol]
   Genes: SRB521_RS04500 [WP_075704312.1] or SRB521_RS07980 [WP_116721653.1] or SRB521_RS09790 [WP_075703653.1] or SRB521_RS06640 [WP_116722005.1] or SRB521_RS15330 [WP_075704791.1]

66. oligopeptide-transporting ATPase, EC 3.6.3.23, 3.A.1.5.-
   Ala-His [extracellular space] + H2O [cytosol] + ATP [cytosol] => ADP [cytosol] + Phosphate [cytosol] + H+ [cytosol] + Ala-His [cytosol]
   Genes: SRB521_RS04500 [WP_075704312.1] or SRB521_RS07980 [WP_116721653.1] or SRB521_RS09790 [WP_075703653.1] or SRB521_RS06640 [WP_116722005.1] or SRB521_RS15330 [WP_075704791.1]

67. Adenosylcobalamin transport via ABC system (periplasm), EC 3.6.3.33
   Calomide [extracellular space] + H2O [cytosol] + ATP [cytosol] => ADP [cytosol] + Phosphate [cytosol] + H+ [cytosol] + Calomide [cytosol]
   Genes: SRB521_RS09695 [WP_075703677.1] or SRB521_RS09685 [WP_242943910.1] or SRB521_RS09690 [WP_033117064.1]

68. D-alanyl-D-alanine (DalaDala) transport via ABC system (periplasm), EC 3.6.3.23
   Ala-Ala [extracellular space] + H2O [cytosol] + ATP [cytosol] => ADP [cytosol] + Phosphate [cytosol] + H+ [cytosol] + Ala-Ala [cytosol]
   Genes: SRB521_RS07990 [WP_075703900.1] or WP_243276398.1 or SRB521_RS06630 [WP_033116491.1] or SRB521_RS09795 [WP_075703652.1] or SRB521_RS04500 [WP_075704312.1] or SRB521_RS07980 [WP_116721653.1] or WP_158453403.1 or SRB521_RS06635 [WP_033116492.1] or SRB521_RS09800 [WP_058117530.1]

69. H2Ot5
   H2O [cytosol] => H2O [extracellular space]

70. O2 transport via diffusion
   O2 [extracellular space] <=> O2 [cytosol]

71. CO2 transporter via diffusion
   CO2 [extracellular space] <=> CO2 [cytosol]

72. AMP transport in/out via proton symport
   AMP [extracellular space] + H+ [extracellular space] => AMP [cytosol] + H+ [cytosol]

73. CoA transporter
   CoA [extracellular space] => CoA [cytosol]

74. calcium transport in/out via proton antiporter, EC 2.A.19.-.-
   Ca2+ [extracellular space] + H+ [cytosol] => Ca2+ [cytosol] + H+ [extracellular space]

75. NMN permease (periplasm)
   Nicotinamide ribonucleotide [extracellular space] => Nicotinamide ribonucleotide [cytosol]

76. Transport of 7,8-diaminononanoate, extracellular
   7-8-Diaminononanoate [cytosol] + H+ [cytosol] => H+ [extracellular space] + 7-8-Diaminononanoate [extracellular space]

77. Heme transport via ABC system
   H2O [cytosol] + ATP [cytosol] + Heme [extracellular space] => ADP [cytosol] + Phosphate [cytosol] + Heme [cytosol] + H+ [cytosol]

78. Thiamine transporter
   H+ [extracellular space] + Thiamin [extracellular space] => H+ [cytosol] + Thiamin [cytosol]

79. ZN2t4
   Zn2+ [extracellular space] + H+ [cytosol] + K+ [cytosol] => Zn2+ [cytosol] + H+ [extracellular space] + K+ [extracellular space]

80. NADP transporter
   NADP [extracellular space] => NADP [cytosol]

81. manganese transport in via proton symport, EC 2.A.55.-.-
   Mn2+ [extracellular space] + H+ [extracellular space] => Mn2+ [cytosol] + H+ [cytosol]

82. folate transport via proton simport
   H+ [extracellular space] + Folate [extracellular space] => H+ [cytosol] + Folate [cytosol]

83. 1,2 diacylglycerol transport via flipping (periplasm to cytoplasm, n-C18:0)
   1,2-Diacyl-sn-glycerol dioctadecanoyl [extracellular space] => 1,2-Diacyl-sn-glycerol dioctadecanoyl [cytosol]

84. Chloride/proton antiport
   H+ [cytosol] + 2 Cl- [extracellular space] => H+ [extracellular space] + 2 Cl- [cytosol]

85. TRANS-RXNBWI-115525
   H+ [cytosol] + fe3 [extracellular space] => H+ [extracellular space] + fe3 [cytosol]

86. Butyrate_exchange
   Butyrate [extracellular space] => Butyrate [cytosol]

87. ornithine transport via ABC system, EC 3.6.3.21
   H2O [cytosol] + Ornithine [extracellular space] + ATP [cytosol] => Phosphate [cytosol] + Ornithine [cytosol] + ADP [cytosol] + H+ [cytosol]
   Genes: SRB521_RS01050 [WP_116721537.1]

88. arginine/ornithine antiporter (periplasm)
   L-Arginine [extracellular space] + Ornithine [cytosol] <=> L-Arginine [cytosol] + Ornithine [extracellular space]
   Genes: SRB521_RS13455 [WP_242943953.1]

89. Copper transport via ABC system
   Cu2+ [extracellular space] + H2O [cytosol] + ATP [cytosol] => Cu2+ [cytosol] + ADP [cytosol] + Phosphate [cytosol] + H+ [cytosol]
   Genes: SRB521_RS09955 [WP_116721785.1] or SRB521_RS00510 [WP_033118781.1]

90. Copper-transporting ATPase, EC 3.6.3.-, 3.6.3.4, 3.A.3.-.-
   H2O [cytosol] + ATP [cytosol] + Cu2+ [cytosol] => ADP [cytosol] + Phosphate [cytosol] + Cu2+ [extracellular space] + H+ [cytosol]
   Genes: SRB521_RS09955 [WP_116721785.1] or SRB521_RS00510 [WP_033118781.1]

91. Cobalt-ABC transport
   Co2+ [extracellular space] + H2O [cytosol] + ATP [cytosol] => ADP [cytosol] + Phosphate [cytosol] + H+ [cytosol] + Co2+ [cytosol]
   Genes: cbiQ [WP_116721711.1] or SRB521_RS08970 [WP_033117193.1] or WP_242943996.1 or SRB521_RS08980 [WP_058117639.1]

92. cobalt (Co+2) transport via diffusion (extracellular to periplasm)
   Co2+ [cytosol] <=> Co2+ [extracellular space]
   Genes: SRB521_RS10770 [WP_033116220.1]

93. magnesium transport in/out via permease (no H+), EC 1.A.35.-.-
   Mg [cytosol] <=> Mg [extracellular space]
   Genes: SRB521_RS10770 [WP_033116220.1]

94. Mg2+-importing ATPase, EC 3.6.3.2, 7.2.2.m
   H2O [cytosol] + ATP [cytosol] + Mg [extracellular space] => ADP [cytosol] + Phosphate [cytosol] + H+ [cytosol] + Mg [cytosol]

95. magnesium (Mg+2) transport in/out via proton antiport (periplasm)
   2 H+ [cytosol] + Mg [extracellular space] => 2 H+ [extracellular space] + Mg [cytosol]

96. cytochrome-aa oxidase (2 protons translocated)
   cytochrome-aa-red [cytosol] + 0.5 O2 [cytosol] + 4 H+ [cytosol] => cytochrome-aa-ox [cytosol] + H2O [cytosol] + 2 H+ [extracellular space]

97. cytochrome-aa reductase (menaquinol: 2 protons)
   Menaquinol 8 [cytosol] + cytochrome-aa-ox [cytosol] => 2 H+ [extracellular space] + Menaquinone 8 [cytosol] + cytochrome-aa-red [cytosol]

Genes: dctP, SRB521_RS01050, SRB521_RS04780, SRB521_RS04770, SRB521_RS04775, SRB521_RS04785, WP_227151947.1, SRB521_RS11740, SRB521_RS09955, SRB521_RS00510, SRB521_RS04500, SRB521_RS07980, SRB521_RS09790, SRB521_RS06640, SRB521_RS15330, SRB521_RS05910, SRB521_RS09685, SRB521_RS09695, SRB521_RS09690, SRB521_RS02000, SRB521_RS00950, SRB521_RS14995, SRB521_RS00955, SRB521_RS14990, SRB521_RS00935, SRB521_RS15010, SRB521_RS15000, SRB521_RS00945, SRB521_RS00940, SRB521_RS15005, SRB521_RS15020, SRB521_RS12400, SRB521_RS12405, SRB521_RS07990, WP_243276398.1, SRB521_RS06630, SRB521_RS09795, WP_158453403.1, SRB521_RS06635, SRB521_RS09800, SRB521_RS01750, SRB521_RS11295, SRB521_RS04085, SRB521_RS04730, SRB521_RS09225, SRB521_RS03420, SRB521_RS13455, SRB521_RS04050, SRB521_RS07985, SRB521_RS04045, SRB521_RS10215, trkA, pstB, SRB521_RS01340, pstA, WP_075704482.1, SRB521_RS12980, SRB521_RS11730, SRB521_RS13085, SRB521_RS03015, SRB521_RS08775, SRB521_RS11110, SRB521_RS11115, SRB521_RS08765, SRB521_RS11100, SRB521_RS08780, SRB521_RS11105, SRB521_RS08770, SRB521_RS00815, SRB521_RS04055, SRB521_RS01630, WP_075704790.1, SRB521_RS04060, SRB521_RS06620, SRB521_RS09780, SRB521_RS00820, SRB521_RS15310, SRB521_RS01625, SRB521_RS06250, WP_116722401.1, feoB, SRB521_RS14885, SRB521_RS15260, WP_075704789.1, SRB521_RS04150, SRB521_RS10390, SRB521_RS04205, SRB521_RS14890, SRB521_RS13980, SRB521_RS15050, SRB521_RS14460, SRB521_RS07790, SRB521_RS08435, SRB521_RS02915, SRB521_RS05420, nhaC, SRB521_RS01120, SRB521_RS10365, SRB521_RS10370, SRB521_RS11245, cbiQ, SRB521_RS08970, WP_242943996.1, SRB521_RS08980, SRB521_RS10770, eutH, SRB521_RS04435, SRB521_RS10590, SRB521_RS04485, SRB521_RS11035, SRB521_RS01520, uraA

Subsystem: Transport